Cardiolipin Biosynthesis CL(11:0/11:0/13:0/i-21:0) (PW184202)

Organism: Homo sapiens
Category: Metabolic

Summary
Cardiolipin (CL) is an important component of the inner mitochondrial membrane where it constitutes about 20% of the total lipid composition. It is essential for the optimal function of numerous enzymes that are involved in mitochondrial energy metabolism (Wikipedia). Cardiolipin biosynthesis occurs mainly in the mitochondria, but there also exists an alternative synthesis route for CDP-diacylglycerol that takes place in the endoplasmic reticulum. This second route may supplement this pathway. All membrane-localized enzymes are coloured dark green in the image. First, dihydroxyacetone phosphate (or glycerone phosphate) from glycolysis is used by the cytosolic enzyme glycerol-3-phosphate dehydrogenase [NAD(+)] to synthesize sn-glycerol 3-phosphate. Second, the mitochondrial outer membrane enzyme glycerol-3-phosphate acyltransferase esterifies an acyl-group to the sn-1 position of sn-glycerol 3-phosphate to form 1-acyl-sn-glycerol 3-phosphate (lysophosphatidic acid or LPA). Third, the enzyme 1-acyl-sn-glycerol-3-phosphate acyltransferase converts LPA into phosphatidic acid (PA or 1,2-diacyl-sn-glycerol 3-phosphate) by esterifying an acyl-group to the sn-2 position of the glycerol backbone. PA is then transferred to the inner mitochondrial membrane to continue cardiolipin synthesis. Fourth, magnesium-dependent phosphatidate cytidylyltransferase catalyzes the conversion of PA into CDP-diacylglycerol. Fifth, CDP-diacylglycerol--glycerol-3-phosphate 3-phosphatidyltransferase synthesizes phosphatidylglycerophosphate (PGP). Sixth, phosphatidylglycerophosphatase and protein-tyrosine phosphatase dephosphorylates PGP to form phosphatidylglycerol (PG). Last, cardiolipin synthase catalyzes the synthesis of cardiolipin by transferring a phosphatidyl group from a second CDP-diacylglycerol to PG. It requires a divalent metal cation cofactor.

Reactions among these elements
1. Dihydroxyacetone phosphate + NADH => Glycerol 3-phosphate + NAD; catalyst: Glycerol-3-phosphate dehydrogenase [NAD(+)], cytoplasmic (GPD1)

Proteins
Glycerol-3-phosphate dehydrogenase [NAD(+)], cytoplasmic (GPD1, P21695); 1-Acyl-sn-glycerol-3-phosphate acyltransferase epsilon (AGPAT5, Q9NUQ2); Phosphatidate cytidylyltransferase 2 (CDS2, O95674); CDP-diacylglycerol--glycerol-3-phosphate 3-phosphatidyltransferase, mitochondrial (PGS1, Q32NB8); Phosphatidylglycerophosphatase and protein-tyrosine phosphatase 1 (PTPMT1, Q8WUK0); Cardiolipin synthase (CRLS1, Q9UJA2); Glycerol-3-phosphate acyltransferase

Genes in the diagram
GPAM

Metabolites
Coenzyme A; Cytidine monophosphate; Cytidine triphosphate; Dihydroxyacetone phosphate; Glycerol 3-phosphate; Hydrogen Ion; NAD; NADH; PG(16:0/16:0); Phosphate; Pyrophosphate; Undecanoyl-CoA; Water

References
PMID 16678169, PMID 21173190, PMID 22409430, PMID 18238778, PMID 16460752